One subsystem of filtered-Reactions.tbl (DriesClose/Validation-PaRMMoSaHN), a genome-scale metabolic model of an organism or community that the file does not name: 35 reactions and 9 genes.

1. Butyryl-[acyl-carrier protein]:malonyl-CoA C-acyltransferase(decarboxylating, oxoacyl- and enoyl-reducing), EC 1.3.1.9
   H+ + NADH + But-2-enoyl-[acyl-carrier protein] -> NAD + Butyryl-ACP  (cytosol)
   Genes: EGBHEG_18880 or EGBHEG_18885
   KEGG R04429; MetaNetX MNXR108883

2. butyryl-[acyl-carrier protein]:malonyl-[acyl-carrier-protein] C-acyltransferase (decarboxylating), EC 2.3.1.179, 2.3.1.41
   H+ + Butyryl-ACP + Malonyl-acyl-carrierprotein- -> CO2 + 3-Oxohexanoyl-[acp] + ACP  (cytosol)
   Genes: EGBHEG_11405 or EGBHEG_18875 or EGBHEG_18885 or EGBHEG_18895 or EGBHEG_25505 or EGBHEG_25510 or EGBHEG_25580
   KEGG R04952; MetaNetX MNXR109245

3. (3R)-3-Hydroxyhexanoyl-[acyl-carrier-protein]:NADP+ oxidoreductase, EC 2.3.1.86
   NADP + D-3-Hydroxyhexanoyl-[acp] <-> H+ + NADPH + 3-Oxohexanoyl-[acp]  (cytosol)
   Genes: EGBHEG_18885
   KEGG R04953; MetaNetX MNXR94952

4. acetyl-CoA:[acyl-carrier-protein] S-acetyltransferase, EC 2.3.1.180
   Acetyl-CoA + ACP <-> CoA + Acetyl-ACP  (cytosol)
   Genes: EGBHEG_18875 or EGBHEG_18885 or EGBHEG_25580
   KEGG R01624; MetaNetX MNXR95376

5. Acyl-[acyl-carrier-protein]:malonyl-[acyl-carrier-protein] C-acyltransferase (decarboxylating), EC 2.3.1.179, 2.3.1.41
   H+ + Malonyl-acyl-carrierprotein- + Acetyl-ACP -> CO2 + Acetoacetyl-ACP + ACP  (cytosol)
   Genes: EGBHEG_11405 or EGBHEG_18875 or EGBHEG_18885 or EGBHEG_18895 or EGBHEG_25505 or EGBHEG_25510 or EGBHEG_25580
   KEGG R04355; MetaNetX MNXR100912

6. (3R)-3-Hydroxybutanoyl-[acyl-carrier protein]:NADP+ oxidoreductase, EC 2.3.1.86
   NADP + (R)-3-Hydroxybutanoyl-[acyl-carrier protein] <-> H+ + NADPH + Acetoacetyl-ACP  (cytosol)
   Genes: EGBHEG_18885
   KEGG R04533; MetaNetX MNXR94951

7. Malonyl-CoA:[acyl-carrier-protein] S-malonyltransferase, EC 2.3.1.39
   Malonyl-CoA + ACP -> CoA + Malonyl-acyl-carrierprotein-  (cytosol)
   Genes: EGBHEG_18885
   KEGG R01626; MetaNetX MNXR101421

8. Octanoyl-[acyl-carrier protein]:malonyl-[acyl-carrier-protein] C-acyltransferase (decarboxylating), EC 2.3.1.179, 2.3.1.41
   H+ + Octanoyl-ACP + Malonyl-acyl-carrierprotein- -> CO2 + 3-oxodecanoyl-acp + ACP  (cytosol)
   Genes: EGBHEG_11405 or EGBHEG_18875 or EGBHEG_18885 or EGBHEG_18895 or EGBHEG_25505 or EGBHEG_25510 or EGBHEG_25580
   KEGG R04960; MetaNetX MNXR109251

9. (3R)-3-Hydroxydecanoyl-[acyl-carrier-protein]:NADP+ oxidoreductase, EC 2.3.1.86
   H+ + NADPH + 3-oxodecanoyl-acp -> NADP + (R)-3-Hydroxydecanoyl-[acyl-carrier protein]  (cytosol)
   Genes: EGBHEG_18885
   KEGG R04534; MetaNetX MNXR94941

10. (3R)-3-Hydroxybutanoyl-[acyl-carrier-protein] hydro-lyase, EC 2.3.1.86
   (R)-3-Hydroxydecanoyl-[acyl-carrier protein] <-> H2O + (2E)-Decenoyl-[acp]  (cytosol)
   Genes: EGBHEG_18885
   KEGG R04535; MetaNetX MNXR94876

11. Decanoyl-[acyl-carrier protein]:malonyl-CoA C-acyltransferase(decarboxylating, oxoacyl- and enoyl-reducing), EC 1.3.1.9
   H+ + NADH + (2E)-Decenoyl-[acp] -> NAD + Decanoyl-ACP  (cytosol)
   Genes: EGBHEG_18880 or EGBHEG_18885
   KEGG R04961; MetaNetX MNXR109252

12. Decanoyl-[acyl-carrier protein]:malonyl-[acyl-carrier-protein] C-acyltransferase (decarboxylating), EC 2.3.1.179, 2.3.1.41
   H+ + Decanoyl-ACP + Malonyl-acyl-carrierprotein- -> CO2 + 3-oxododecanoyl-acp + ACP  (cytosol)
   Genes: EGBHEG_11405 or EGBHEG_18875 or EGBHEG_18885 or EGBHEG_18895 or EGBHEG_25505 or EGBHEG_25510 or EGBHEG_25580
   KEGG R04963; MetaNetX MNXR109254

13. (3R)-3-Hydroxydodecanoyl-[acyl-carrier-protein]:NADP+ oxidoreductase, EC 2.3.1.86
   NADP + D-3-Hydroxydodecanoyl-[acp] <-> H+ + NADPH + 3-oxododecanoyl-acp  (cytosol)
   Genes: EGBHEG_18885
   KEGG R04964; MetaNetX MNXR94942

14. Decanoyl-[acyl-carrier protein]:malonyl-CoA C-acyltransferase(decarboxylating, oxoacyl- and enoyl-reducing and thioester-hydrolysing), EC 2.3.1.86, 2.3.1.85
   H+ + NADPH + (2E)-Decenoyl-[acp] -> NADP + Decanoyl-ACP  (cytosol)
   Genes: EGBHEG_18885
   KEGG R04962; MetaNetX MNXR109253

15. Tetradecanoyl-[acyl-carrier protein]:malonyl-[acyl-carrier-protein] C-acyltransferase (decarboxylating), EC 2.3.1.179, 2.3.1.41
   H+ + Myristoyl-ACP + Malonyl-acyl-carrierprotein- -> CO2 + 3-oxohexadecanoyl-acp + ACP  (cytosol)
   Genes: EGBHEG_11405 or EGBHEG_18875 or EGBHEG_18885 or EGBHEG_18895 or EGBHEG_25505 or EGBHEG_25510 or EGBHEG_25580
   KEGG R04968; MetaNetX MNXR109257

16. (3R)-3-Hydroxypalmitoyl-[acyl-carrier-protein]:NADP+ oxidoreductase, EC 2.3.1.86
   NADP + R-3-hydroxypalmitoyl-acyl-carrierprotein- <-> H+ + NADPH + 3-oxohexadecanoyl-acp  (cytosol)
   Genes: EGBHEG_18885
   KEGG R04543; MetaNetX MNXR94946

17. dodecanoyl-[acyl-carrier-protein]:malonyl-[acyl-carrier-protein] C-acyltransferase (decarboxylating), EC 2.3.1.179, 2.3.1.41
   H+ + Dodecanoyl-ACP + Malonyl-acyl-carrierprotein- -> CO2 + 3-oxotetradecanoyl-acp + ACP  (cytosol)
   Genes: EGBHEG_11405 or EGBHEG_18875 or EGBHEG_18885 or EGBHEG_18895 or EGBHEG_25505 or EGBHEG_25510 or EGBHEG_25580
   KEGG R04726; MetaNetX MNXR109082

18. (3R)-3-Hydroxytetradecanoyl-[acyl-carrier-protein]:NADP+ oxidoreductase, EC 2.3.1.86
   NADP + HMA <-> H+ + NADPH + 3-oxotetradecanoyl-acp  (cytosol)
   Genes: EGBHEG_18885
   KEGG R04566; MetaNetX MNXR94944

19. hexanoyl-[acyl-carrier protein]:malonyl-[acyl-carrier-protein] C-acyltransferase (decarboxylating), EC 2.3.1.179, 2.3.1.41
   H+ + Hexanoyl-ACP + Malonyl-acyl-carrierprotein- -> CO2 + 3-oxooctanoyl-acp + ACP  (cytosol)
   Genes: EGBHEG_11405 or EGBHEG_18875 or EGBHEG_18885 or EGBHEG_18895 or EGBHEG_25505 or EGBHEG_25510 or EGBHEG_25580
   KEGG R04957; MetaNetX MNXR109248

20. (3R)-3-Hydroxyoctanoyl-[acyl-carrier-protein]:NADP+ oxidoreductase, EC 2.3.1.86
   NADP + (R)-3-Hydroxyoctanoyl-[acyl-carrier protein] <-> H+ + NADPH + 3-oxooctanoyl-acp  (cytosol)
   Genes: EGBHEG_18885
   KEGG R04536; MetaNetX MNXR94953

21. Dodecanoyl-[acyl-carrier protein]:malonyl-CoA C-acyltransferase(decarboxylating, oxoacyl- and enoyl-reducing), EC 1.3.1.9
   H+ + NADH + (2E)-Dodecenoyl-[acp] -> NAD + Dodecanoyl-ACP  (cytosol)
   Genes: EGBHEG_18880 or EGBHEG_18885
   KEGG R04724; MetaNetX MNXR109080

22. Dodecanoyl-[acyl-carrier-protein] hydrolase, EC 3.1.2.21
   H2O + Dodecanoyl-ACP -> H+ + ACP + ddca  (cytosol)
   Genes: EGBHEG_07090
   KEGG R04014; MetaNetX MNXR108591

23. (3R)-3-Hydroxybutanoyl-[acyl-carrier-protein] hydro-lyase, EC 2.3.1.86
   D-3-Hydroxyhexanoyl-[acp] <-> H2O + (2E)-Hexenoyl-[acp]  (cytosol)
   Genes: EGBHEG_18885
   KEGG R04954; MetaNetX MNXR94887

24. Hexanoyl-[acyl-carrier protein]:malonyl-CoA C-acyltransferase(decarboxylating, oxoacyl- and enoyl-reducing), EC 1.3.1.9
   H+ + NADH + (2E)-Hexenoyl-[acp] -> NAD + Hexanoyl-ACP  (cytosol)
   Genes: EGBHEG_18880 or EGBHEG_18885
   KEGG R04955; MetaNetX MNXR109246

25. Hexanoyl-[acyl-carrier protein]:oxoacyl- and enoyl-reducing and thioester-hydrolysing), EC 2.3.1.86, 2.3.1.85
   H+ + NADPH + (2E)-Hexenoyl-[acp] -> NADP + Hexanoyl-ACP  (cytosol)
   Genes: EGBHEG_18880 or EGBHEG_18885
   KEGG R04956; MetaNetX MNXR109247

26. (3R)-3-Hydroxypalmitoyl-[acyl-carrier-protein] hydro-lyase, EC 2.3.1.86
   R-3-hydroxypalmitoyl-acyl-carrierprotein- <-> H2O + (2E)-Hexadecenoyl-[acp]  (cytosol)
   Genes: EGBHEG_18885
   KEGG R04544; MetaNetX MNXR94881

27. Hexadecanoyl-[acyl-carrier protein]:malonyl-CoA C-acyltransferase(decarboxylating, oxoacyl- and enoyl-reducing), EC 1.3.1.9
   H+ + NADH + (2E)-Hexadecenoyl-[acp] -> NAD + hexadecanoyl-acp  (cytosol)
   Genes: EGBHEG_18880 or EGBHEG_18885
   KEGG R04969; MetaNetX MNXR109258

28. Hexadecanoyl-[acyl-carrier protein:malonyl-CoA C-acyltransferase(decarboxylating, oxoacyl- and enoyl-reducing and thioester-hydrolysing), EC 2.3.1.86, 2.3.1.85
   H+ + NADPH + (2E)-Hexadecenoyl-[acp] -> NADP + hexadecanoyl-acp  (cytosol)
   Genes: EGBHEG_18885
   KEGG R04970; MetaNetX MNXR109259

29. (3R)-3-Hydroxybutanoyl-[acyl-carrier-protein] hydro-lyase, EC 2.3.1.86
   (R)-3-Hydroxyoctanoyl-[acyl-carrier protein] -> H2O + (2E)-Octenoyl-[acp]  (cytosol)
   Genes: EGBHEG_18885
   KEGG R04537; MetaNetX MNXR94888

30. Octanoyl-[acyl-carrier protein]:malonyl-CoA C-acyltransferase(decarboxylating, oxoacyl- and enoyl-reducing), EC 1.3.1.9
   H+ + NADH + (2E)-Octenoyl-[acp] -> NAD + Octanoyl-ACP  (cytosol)
   Genes: EGBHEG_18880 or EGBHEG_18885
   KEGG R04958; MetaNetX MNXR109249

31. Octanoyl-[acyl-carrier protein]:malonyl-CoA C-acyltransferase(decarboxylating, oxoacyl- and enoyl-reducing and thioester-hydrolysing), EC 2.3.1.86, 2.3.1.85
   H+ + NADPH + (2E)-Octenoyl-[acp] -> NADP + Octanoyl-ACP  (cytosol)
   Genes: EGBHEG_18880 or EGBHEG_18885
   KEGG R04959; MetaNetX MNXR109250

32. (3R)-3-Hydroxypalmitoyl-[acyl-carrier-protein] hydro-lyase, EC 2.3.1.86
   HMA <-> H2O + (2E)-Tetradecenoyl-[acp]  (cytosol)
   Genes: EGBHEG_18885
   KEGG R04568; MetaNetX MNXR94879

33. Tetradecanoyl-[acyl-carrier protein]:malonyl-CoA C-acyltransferase(decarboxylating, oxoacyl- and enoyl-reducing), EC 1.3.1.9
   H+ + NADH + (2E)-Tetradecenoyl-[acp] -> NAD + Myristoyl-ACP  (cytosol)
   Genes: EGBHEG_18880 or EGBHEG_18885
   KEGG R04966; MetaNetX MNXR109255

34. Tetradecanoyl-[acyl-carrier protein]:malonyl-CoA C-acyltransferase(decarboxylating, oxoacyl- and enoyl-reducing and thioester-hydrolysing), EC 2.3.1.86, 2.3.1.85
   H+ + NADPH + (2E)-Tetradecenoyl-[acp] -> NADP + Myristoyl-ACP  (cytosol)
   Genes: EGBHEG_18885
   KEGG R04967; MetaNetX MNXR109256

35. Dodecanoyl-[acyl-carrier protein]: malonyl-CoA C-acyltransferase(decarboxylating, oxoacyl- and enoyl-reducing and thioester-hydrolysing), EC 2.3.1.86, 2.3.1.85
   H+ + NADPH + (2E)-Dodecenoyl-[acp] -> NADP + Dodecanoyl-ACP  (cytosol)
   Genes: EGBHEG_18880 or EGBHEG_18885
   KEGG R04725; MetaNetX MNXR109081

Subsystem: palmitate biosynthesis I (type I fatty acid synthase)